One subsystem of 370_genome (pavan-kumar-s/community_modelling), a genome-scale metabolic model of an organism or community that the file does not name: 19 reactions and 4 genes.

reaction | equation | compartment | EC | gene rule | PMID
Ethanol:NAD+ oxidoreductase | NAD + Ethanol ⇌ H+ + NADH + Acetaldehyde | cytosol | 1.1.1.1 | NODE_2_349092_348025 | -
propanoyl-CoA:phosphate propanoyltransferase | Phosphate + Propionyl-CoA ⇌ CoA + Propionyl phosphate | cytosol | 2.3.1.222 | NODE_1_379275_378313 | -
Glycerol:NAD+ oxidoreductase | NAD + Glycerol ⇌ H+ + NADH + D-Glyceraldehyde | cytosol | 1.1.1.1 | NODE_1_1231051_1231869 or NODE_2_349092_348025 | -
Retinol:NAD+ oxidoreductase | NAD + Retinol ⇌ H+ + NADH + Retinal | cytosol | 1.1.1.1 | NODE_2_349092_348025 | -
Propane-1,3-diol:NAD+ 1-oxidoreductase | H+ + NADH + Propanal ⇌ NAD + Optal | cytosol | 1.1.1.1 | NODE_2_349092_348025 | -
Phenylethylalcohol:NAD+ oxidoreductase | NAD + 2-phenylethanol ⇌ H+ + NADH + alpha-Tolualdehyde | cytosol | 1.1.1.1 | NODE_2_349092_348025 | -
ATP:branched-chain-fatty-acid 1-phosphotransferase | H+ + ATP + Isobutyrate ⇌ ADP + 2-Methylpropionyl phosphate | cytosol | 2.7.2.7, 2.7.2.1, 2.7.2.15, 2.7.2.14 | NODE_1_378172_376988 | -
4-Hydroxyphenylethanol:NAD+ oxidoreductase | NAD + Tyrosol ⇌ H+ + NADH + 4-Hydroxyphenylacetaldehyde | cytosol | 1.1.1.1 | NODE_2_349092_348025 | -
rxn03282 | NAD + 5beta-Cholestane-3alpha,7alpha,26-triol ⇌ H+ + NADH + 3alpha,7alpha-Dihydroxy-5beta-cholestan-26-al | cytosol | 1.1.1.1 | NODE_2_349092_348025 | -
3,4-Dihydroxyphenylethyleneglycol:NAD+ oxidoreductase | NAD + 3,4-Dihydroxyphenylethyleneglycol ⇌ H+ + NADH + 3,4-Dihydroxymandelaldehyde | cytosol | 1.1.1.1 | NODE_2_349092_348025 | -
3-Methylbutanol:NAD(P) oxidoreductase | NAD + Isoamyl alcohol ⇌ H+ + NADH + 3-Methylbutanal | cytosol | 1.1.1.1 | NODE_2_349092_348025 | -
1-hydroxymethylnaphthalene:NAD+ oxidoreductase | NAD + 1-Naphthalenemethanol ⇌ H+ + NADH + 1-Naphthaldehyde | cytosol | 1.1.1.1 | NODE_2_349092_348025 | -
(2-naphthyl)methanol:NAD+ oxidoreductase | NAD + (2-Naphthyl)methanol ⇌ H+ + NADH + 2-Naphthaldehyde | cytosol | 1.1.1.1 | NODE_2_349092_348025 | -
Trichloroethanol:NAD+ oxidoreductase | H+ + NADH + Chloral hydrate → H2O + NAD + Trichloroethanol | cytosol | 1.1.1.1 | NODE_2_349092_348025 | -
alcophosphamide:NAD+ oxidoreductase | H+ + NADH + Aldophosphamide ⇌ NAD + Alcophosphamide | cytosol | 1.1.1.1 | NODE_2_349092_348025 | -
2-phenyl-1,3-propanediol monocarbamate:NAD+ oxidoreductase | NAD + 2-Phenyl-1,3-propanediol monocarbamate ⇌ H+ + NADH + 3-Carbamoyl-2-phenylpropionaldehyde | cytosol | 1.1.1.1 | NODE_2_349092_348025 | -
4-hydroxy-5-phenyltetrahydro-1,3-oxazin-2-one:NAD+ oxidoreductase | NAD + 4-Hydroxy-5-phenyltetrahydro-1,3-oxazin-2-one ⇌ H+ + NADH + 5-Phenyl-1,3-oxazinane-2,4-dione | cytosol | 1.1.1.1 | NODE_2_349092_348025 | -
trans-3-Chloro-2-propene-1-ol:NAD+ oxidoreductase | NAD + trans-3-Chloro-2-propene-1-ol ⇌ H+ + NADH + 3-Chloroallyl aldehyde | cytosol | 1.1.1.1 | NODE_2_349092_348025 | -
cis-3-Chloro-2-propene-1-ol:NAD+ oxidoreductase | NAD + cis-3-Chloro-2-propene-1-ol ⇌ H+ + NADH + cis-3-Chloroallyl aldehyde | cytosol | 1.1.1.1 | NODE_2_349092_348025 | -

Genes: NODE_2_349092_348025, NODE_1_379275_378313, NODE_1_1231051_1231869, NODE_1_378172_376988

Subsystem: (S)-propane-1,2-diol degradation